Cardiolipin Biosynthesis CL(14:0/15:0/22:0/i-22:0) (SMP0273874)

Organism: Mus musculus
Category: Metabolite Pathway / Metabolic

Summary
Cardiolipin (CL) is an important component of the inner mitochondrial membrane where it constitutes about 20% of the total lipid composition. It is essential for the optimal function of numerous enzymes that are involved in mitochondrial energy metabolism (Wikipedia). Cardiolipin biosynthesis occurs mainly in the mitochondria, but there also exists an alternative synthesis route for CDP-diacylglycerol that takes place in the endoplasmic reticulum. This second route may supplement this pathway. All membrane-localized enzymes are coloured dark green in the image. First, dihydroxyacetone phosphate (or glycerone phosphate) from glycolysis is used by the cytosolic enzyme glycerol-3-phosphate dehydrogenase [NAD(+)] to synthesize sn-glycerol 3-phosphate. Second, the mitochondrial outer membrane enzyme glycerol-3-phosphate acyltransferase esterifies an acyl-group to the sn-1 position of sn-glycerol 3-phosphate to form 1-acyl-sn-glycerol 3-phosphate (lysophosphatidic acid or LPA). Third, the enzyme 1-acyl-sn-glycerol-3-phosphate acyltransferase converts LPA into phosphatidic acid (PA or 1,2-diacyl-sn-glycerol 3-phosphate) by esterifying an acyl-group to the sn-2 position of the glycerol backbone. PA is then transferred to the inner mitochondrial membrane to continue cardiolipin synthesis. Fourth, magnesium-dependent phosphatidate cytidylyltransferase catalyzes the conversion of PA into CDP-diacylglycerol. Fifth, CDP-diacylglycerol--glycerol-3-phosphate 3-phosphatidyltransferase synthesizes phosphatidylglycerophosphate (PGP). Sixth, phosphatidylglycerophosphatase and protein-tyrosine phosphatase dephosphorylates PGP to form phosphatidylglycerol (PG). Last, cardiolipin synthase catalyzes the synthesis of cardiolipin by transferring a phosphatidyl group from a second CDP-diacylglycerol to PG. It requires a divalent metal cation cofactor.

References
PMID 3027100, PMID 3755721, PMID 3015943, PMID 1721057, PMID 16682971, PMID 16141072